SRR9206137.asm1 (Gibbons-Lab/2021_microbiome_course_data): Glyoxylate and dicarboxylate metabolism
Organism: an organism or community that the file does not name
4 reactions and 6 genes.
The model file names no subsystems; reactions are grouped by the subsystem or pathway that their identifiers have in BiGG, VMH, KEGG or MetaCyc, so a group may be only a fragment of its pathway.

- 4 Hydroxy 2 oxoglutarate ⇌ Glyoxylate + Pyruvate in the cytosol. 2-dehydro-3-deoxy-phosphogluconate aldolase (EC 4.1.3.16, 4.1.3.42), encoded by k141_7_188.
- Glyoxylate + H2O + Nicotinamide adenine dinucleotide → 2 H+ + Nicotinamide adenine dinucleotide - reduced + Oxalate in the cytosol. Glyoxylate oxidase, encoded by k141_52_36 or k141_63_13.
- Glycolate + O2 → Glyoxylate + Hydrogen peroxide in the cytosol. Glycolate oxidase (EC 1.1.3.15), no gene assigned.
- (R)-3-Hydroxybutyryl-CoA ⇌ Crotonoyl-CoA + H2O in the cytosol. (3R)-3-Hydroxybutanoyl-CoA hydro-lyase (EC 4.2.1.55), encoded by k141_10_80 or k141_119_27 or k141_67_12.

Genes: k141_7_188, k141_52_36, k141_63_13, k141_10_80, k141_119_27, k141_67_12